A KEGG organism pathway
Organism: Mycobacterium tuberculosis H37Ra (Prokaryotes > Bacteria > Actinomycetota > Mycobacterium)
The steps and any description are KEGG's general ones. This genome's genes are matched to them by orthology.

[Reaction sequence 1]
1) Propanoyl-CoA => (S)-Methylmalonyl-CoA. ATP + Propanoyl-CoA + HCO3- <=> ADP + Orthophosphate + (S)-Methylmalonyl-CoA (R01859, EC 6.4.1.3). Catalysed by acetyl-CoA/propionyl-CoA/long-chain acyl-CoA carboxylase, biotin carboxylase, biotin carboxyl carrier protein: accA3 (MRA_3326); acetyl-CoA/propionyl-CoA carboxylase carboxyl transferase subunit: accD6 (MRA_2267); propionyl-CoA/long-chain acyl-CoA carboxylase carboxyl transferase subunit: accD5 (MRA_3321); acyl-CoA carboxylase epsilon subunit: MRA_3322.
2) (S)-Methylmalonyl-CoA <=> (R)-Methylmalonyl-CoA. (R)-Methylmalonyl-CoA <=> (S)-Methylmalonyl-CoA (R02765, EC 5.1.99.1). Catalysed by methylmalonyl-CoA/ethylmalonyl-CoA epimerase: MRA_1330.
3) (R)-Methylmalonyl-CoA <=> Succinyl-CoA (R00833, EC 5.4.99.2). Catalysed by methylmalonyl-CoA mutase: mutA (MRA_1502), mutB (MRA_1503).

[Further reactions]
  Propenoyl-CoA <=> 3-Hydroxypropionyl-CoA. 3-Hydroxypropionyl-CoA <=> Propenoyl-CoA + H2O (R03045, EC 4.2.1.17). Catalysed by enoyl-CoA hydratase: echA8 (MRA_1080), echA12 (MRA_1481), echA14 (MRA_2511), echA17 (MRA_3071); 3-hydroxyacyl-CoA dehydrogenase / enoyl-CoA hydratase / 3-hydroxybutyryl-CoA epimerase: fadB (MRA_0868).
  3-Oxopropanoate => Acetyl-CoA. 3-Oxopropanoate + CoA + NAD+ <=> Acetyl-CoA + CO2 + NADH + H+ (R00705, EC 1.2.1.18, 1.2.1.27). Catalysed by malonate-semialdehyde dehydrogenase (acetylating) / methylmalonate-semialdehyde dehydrogenase: mmsA (MRA_0762).
  3-Oxopropanoate => Acetyl-CoA. 3-Oxopropanoate + CoA + NADP+ <=> Acetyl-CoA + CO2 + NADPH + H+ (R00706, EC 1.2.1.18). Catalysed by malonate-semialdehyde dehydrogenase (acetylating) / methylmalonate-semialdehyde dehydrogenase: mmsA.
  Oxaloacetate + Propanoyl-CoA <=> 2-Methylcitrate. 2-Methylcitrate + CoA <=> Propanoyl-CoA + Oxaloacetate + H2O (R00931, EC 2.3.3.5). Catalysed by 2-methylcitrate synthase: gltA1 (MRA_1140).
  2-Methylcitrate => (Z)-But-2-ene-1,2,3-tricarboxylate. 2-Methylcitrate <=> (Z)-But-2-ene-1,2,3-tricarboxylate + H2O (R04424, EC 4.2.1.79). Catalysed by 2-methylcitrate dehydratase: MRA_1139.
  (Z)-But-2-ene-1,2,3-tricarboxylate <=> (2S,3R)-3-Hydroxybutane-1,2,3-tricarboxylate. (2S,3R)-3-Hydroxybutane-1,2,3-tricarboxylate <=> (Z)-But-2-ene-1,2,3-tricarboxylate + H2O (R04425, EC 4.2.1.99). Catalysed by aconitate hydratase A / 2-methylisocitrate dehydratase: acn (MRA_1485).
  (2S,3R)-3-Hydroxybutane-1,2,3-tricarboxylate <=> Succinate. (2S,3R)-3-Hydroxybutane-1,2,3-tricarboxylate <=> Pyruvate + Succinate (R00409, EC 4.1.3.30). Catalysed by isocitrate/methylisocitrate lyase: icl (MRA_0473), aceAa (MRA_1926), aceAb (MRA_1927).
  Propanoyl-CoA <=> Propionyladenylate. Propionyladenylate + CoA <=> AMP + Propanoyl-CoA (R00926, EC 6.2.1.1). Catalysed by acetyl-CoA synthetase: acs (MRA_3702).
  Propionyladenylate <=> Propanoate. ATP + Propanoate <=> Diphosphate + Propionyladenylate (R01354, EC 6.2.1.1). Catalysed by acetyl-CoA synthetase: acs.
  Propanoyl phosphate <=> Propanoyl-CoA. Propanoyl-CoA + Orthophosphate <=> Propanoyl phosphate + CoA (R00921, EC 2.3.1.8). Catalysed by phosphate acetyltransferase: pta (MRA_0414).
  Thiamin diphosphate + 2-Oxobutanoate => 2-(alpha-Hydroxypropyl)thiamine diphosphate. 2-Oxobutanoate + Thiamin diphosphate <=> 2-(alpha-Hydroxypropyl)thiamine diphosphate + CO2 (R10996, EC 1.2.4.4). Catalysed by 2-oxoisovalerate dehydrogenase E1 component subunit alpha: pdhA (MRA_2523); 2-oxoisovalerate dehydrogenase E1 component subunit beta: pdhB (MRA_2522).
  2-(alpha-Hydroxypropyl)thiamine diphosphate + Enzyme N6-(lipoyl)lysine <=> Enzyme N6-(S-propyldihydrolipoyl)lysine + Thiamin diphosphate (R10997, EC 1.2.4.4). Catalysed by 2-oxoisovalerate dehydrogenase E1 component subunit alpha: pdhA; 2-oxoisovalerate dehydrogenase E1 component subunit beta: pdhB.
  Enzyme N6-(S-propyldihydrolipoyl)lysine => Enzyme N6-(dihydrolipoyl)lysine + Propanoyl-CoA. Propanoyl-CoA + Enzyme N6-(dihydrolipoyl)lysine <=> CoA + Enzyme N6-(S-propyldihydrolipoyl)lysine (R10998, EC 2.3.1.168). Catalysed by 2-oxoisovalerate dehydrogenase E2 component (dihydrolipoyl transacylase): pdhC (MRA_2521).
  Enzyme N6-(dihydrolipoyl)lysine => Enzyme N6-(lipoyl)lysine. Enzyme N6-(dihydrolipoyl)lysine + NAD+ <=> Enzyme N6-(lipoyl)lysine + NADH + H+ (R07618, EC 1.8.1.4). Catalysed by dihydrolipoyl dehydrogenase: lpd (MRA_0468).
  Propanoate <=> Propanoyl phosphate. ATP + Propanoate <=> ADP + Propanoyl phosphate (R01353, EC 2.7.2.1). Catalysed by acetate kinase: ackA (MRA_0415).
  beta-Alanine <=> 3-Oxopropanoate. beta-Alanine + 2-Oxoglutarate <=> 3-Oxopropanoate + L-Glutamate (R00908, EC 2.6.1.19). Catalysed by 4-aminobutyrate aminotransferase / (S)-3-amino-2-methylpropionate transaminase / 5-aminovalerate transaminase: gabT (MRA_2618).
  Acetyl-CoA => Malonyl-CoA. ATP + Acetyl-CoA + HCO3- <=> ADP + Orthophosphate + Malonyl-CoA (R00742, EC 6.4.1.2). Catalysed by acetyl-CoA carboxylase biotin carboxyl carrier protein: MRA_3260; acetyl-CoA/propionyl-CoA/long-chain acyl-CoA carboxylase, biotin carboxylase, biotin carboxyl carrier protein: accA3; acetyl-CoA/propionyl-CoA carboxylase carboxyl transferase subunit: accD6.
  (S)-Methylmalonate semialdehyde => Propanoyl-CoA. (S)-Methylmalonate semialdehyde + CoA + NAD+ <=> Propanoyl-CoA + CO2 + NADH + H+ (R00935, EC 1.2.1.27). Catalysed by malonate-semialdehyde dehydrogenase (acetylating) / methylmalonate-semialdehyde dehydrogenase: mmsA.
  Succinate <=> Succinyl-CoA. ATP + Succinate + CoA <=> ADP + Orthophosphate + Succinyl-CoA (R00405, EC 6.2.1.5). Catalysed by succinyl-CoA synthetase alpha subunit: sucD (MRA_0959); succinyl-CoA synthetase beta subunit: sucC (MRA_0958).

The pathway described above: Propanoate metabolism - Mycobacterium tuberculosis H37Ra
KEGG pathway mra00640
Class: Metabolism > Carbohydrate metabolism

[Modules complete in this genome]
  Propanoyl-CoA metabolism, propanoyl-CoA => succinyl-CoA (M00741)
  Methylcitrate cycle (M00982)
